Pathway: Butanoate metabolism - Salmonella enterica subsp. enterica serovar Typhimurium LT2
KEGG pathway stm00650
Organism: Salmonella enterica subsp. enterica serovar Typhimurium LT2 (Prokaryotes > Bacteria > Enterobacteria > Salmonella)
Derived from the reference map by orthology, which does not show that the pathway is active here.
Class: Metabolism > Carbohydrate metabolism

Reactions:
* Acetyl-CoA <=> Acetoacetyl-CoA. 2 Acetyl-CoA <=> CoA + Acetoacetyl-CoA (R00238, EC 2.3.1.9). Catalysed by acetyl-CoA C-acetyltransferase: yqeF (STM3019).
* Acetoacetyl-CoA <=> Acetoacetate. Acetoacetyl-CoA + Acetate <=> Acetoacetate + Acetyl-CoA (R01359, EC 2.8.3.8). Catalysed by acetate CoA-transferase: ydiF (STM1357).
* Succinate <=> Fumarate. Quinone + Succinate <=> Hydroquinone + Fumarate (R02164, EC 1.3.5.1). Catalysed by succinate dehydrogenase flavoprotein subunit: sdhA (STM0734); succinate dehydrogenase iron-sulfur subunit: sdhB (STM0735); succinate dehydrogenase cytochrome b subunit: sdhC (STM0732); succinate dehydrogenase membrane anchor subunit: sdhD (STM0733); succinate dehydrogenase flavoprotein subunit: frdA (STM4343); succinate dehydrogenase iron-sulfur subunit: frdB (STM4342); succinate dehydrogenase subunit C: frdC (STM4341).
* Butanal => Butanoyl-CoA. Butanal + CoA + NAD+ <=> Butanoyl-CoA + NADH + H+ (R01172, EC 1.2.1.10). Catalysed by acetaldehyde dehydrogenase / alcohol dehydrogenase: adhE (STM1749).
* Butanoyl-CoA <=> Butanoic acid. Butanoyl-CoA + Acetate <=> Butanoic acid + Acetyl-CoA (R01179, EC 2.8.3.8). Catalysed by acetate CoA-transferase: ydiF.
* Crotonoyl-CoA <=> (S)-3-Hydroxybutanoyl-CoA. (S)-3-Hydroxybutanoyl-CoA <=> Crotonoyl-CoA + H2O (R03026, EC 4.2.1.17). Catalysed by 3-hydroxyacyl-CoA dehydrogenase / enoyl-CoA hydratase / 3-hydroxybutyryl-CoA epimerase: yfcX (STM2388); 3-hydroxyacyl-CoA dehydrogenase / enoyl-CoA hydratase / 3-hydroxybutyryl-CoA epimerase / enoyl-CoA isomerase: fadB (STM3983).
* (S)-3-Hydroxybutanoyl-CoA <=> Acetoacetyl-CoA. (S)-3-Hydroxybutanoyl-CoA + NAD+ <=> Acetoacetyl-CoA + NADH + H+ (R01975, EC 1.1.1.35). Catalysed by 3-hydroxyacyl-CoA dehydrogenase / enoyl-CoA hydratase / 3-hydroxybutyryl-CoA epimerase: yfcX; 3-hydroxyacyl-CoA dehydrogenase / enoyl-CoA hydratase / 3-hydroxybutyryl-CoA epimerase / enoyl-CoA isomerase: fadB.
* (S)-3-Hydroxybutanoyl-CoA <=> (R)-3-Hydroxybutanoyl-CoA (R03276, EC 5.1.2.3). Catalysed by 3-hydroxyacyl-CoA dehydrogenase / enoyl-CoA hydratase / 3-hydroxybutyryl-CoA epimerase: yfcX; 3-hydroxyacyl-CoA dehydrogenase / enoyl-CoA hydratase / 3-hydroxybutyryl-CoA epimerase / enoyl-CoA isomerase: fadB.
* Glutaconyl-1-CoA => Crotonoyl-CoA. Glutaconyl-1-CoA <=> Crotonoyl-CoA + CO2 (R03028, EC 1.3.8.6, 7.2.4.5). Catalysed by carboxybiotin decarboxylase: STM0054, dcoB (STM0768), oadB (STM3351).

Compounds on the reference map, across all species:
Pyruvate; Acetyl-CoA; L-Glutamate; 2-Oxoglutarate; Succinate; Succinyl-CoA; Fumarate; Methanol; Butanoyl-CoA; Acetoacetate; Acetone; Succinate semialdehyde; Butanoic acid; Acetoacetyl-CoA; 4-Aminobutanoate; (S)-3-Hydroxy-3-methylglutaryl-CoA; (R)-Malate; Diacetyl; (R)-Acetoin; Crotonoyl-CoA; 4-Hydroxybutanoic acid; (R)-3-Hydroxybutanoate; (S)-3-Hydroxybutanoyl-CoA; Maleic acid; Butanal; (S)-Acetoin; Propan-2-ol; Vinylacetyl-CoA; Glutaconyl-1-CoA; Butanoylphosphate; 2-Hydroxyglutarate; (R,R)-Butane-2,3-diol; (S,S)-Butane-2,3-diol; 2-Hydroxyglutaryl-CoA; (R)-3-Hydroxybutanoyl-CoA; (R)-3-((R)-3-Hydroxybutanoyloxy)butanoate; (S)-2-Acetolactate; 1-Butanol; Poly-beta-hydroxybutyrate; 3-Butynoate; 3-Butyn-1-al; 3-Butyn-1-ol; 4-Hydroxybutyryl-CoA; Methyl acetate; meso-2,3-Butanediol; Propane; Butane

Related pathways:
* Glycolysis / Gluconeogenesis; Citrate cycle (TCA cycle); Alanine, aspartate and glutamate metabolism; Arginine and proline metabolism; Pyruvate metabolism; Vitamin B6 metabolism
